One subsystem of Path2Models BMID000000140856, a genome-scale metabolic model of Shewanella baltica (strain OS195): 1 reaction and 1 gene.
The model assigns no subsystems; reactions are grouped by the KEGG pathway of their KEGG reaction, so a group may be only a fragment of its pathway. Arrows are two-way because the pipeline did not curate directions.

- linoleate + 1-acylglycerophosphocholine <-> a 1,2-diacyl-sn-glycero-3-phosphocholine + H2O in the intracellular. Phosphatidylcholine 2-acylhydrolase (EC 3.1.1.4), encoded by Sbal195_0960. KEGG R07064.

Subsystem: Linoleic acid metabolism